Lactobacillus acetotolerans strain UBA4984 (Tjmoutinho/Lactobacillus): Peptidoglycan biosynthesis
Organism: Lactobacillus acetotolerans
7 reactions and 5 genes.
The model file names no subsystems; reactions are grouped by the subsystem or pathway that their identifiers have in BiGG, VMH, KEGG or MetaCyc, so a group may be only a fragment of its pathway.

reaction | equation | compartment | EC | gene rule | PMID
UDP-N-acetylmuramoyl-L-alanyl-D-glutamate:L-lysine gamma-ligase (ADP-forming) | ATP + L-Lysine + UDP-N-acetylmuramoyl-L-alanyl-D-glutamate ⇌ ADP + Phosphate + H+ + UDP-N-acetylmuramoyl-L-alanyl-D-glutamyl-L-lysine | cytosol | 6.3.2.7 | 1600_._12_._peg_._944 | -
Undecaprenyl-diphosphate phosphohydrolase | H2O + Bactoprenyl diphosphate → Phosphate + 2 H+ + Undecaprenylphosphate | cytosol | 3.6.1.27 | 1600_._12_._peg_._1153 | -
UDPMurAc(oyl-L-Ala-D-gamma-Glu-L-Lys-D-Ala-D-Ala):undecaprenyl-phosphate phospho-N-acetylmuramoyl-pentapeptide-transferase | Undecaprenylphosphate + UDPMurAc(oyl-L-Ala-D-gamma-Glu-L-Lys-D-Ala-D-Ala) ⇌ UMP + MurAc(oyl-L-Ala-D-gamma-Glu-L-Lys-D-Ala-D-Ala)-diphospho- undecaprenol | cytosol | 2.7.8.13 | 1600_._12_._peg_._425 | -
UDP-N-acetylmuramoyl-L-alanyl-gamma-D-glutamyl-meso-2,6-diaminopimeloyl-D-alanyl-D-alanine:undecaprenyl-phosphate phospho-N-acetylmuramoyl-pentapeptide-transferase | Undecaprenylphosphate + UDP-N-acetylmuramoyl-L-alanyl-D-glutamyl-6-carboxy-L-lysyl-D-alanyl- D-alanine ⇌ UMP + Undecaprenyl-diphospho-N-acetylmuramoyl-L-alanyl-D-glutamyl-meso-2-6-diaminopimeloyl-D-alanyl-D-alanine | cytosol | 2.7.8.13 | 1600_._12_._peg_._425 | -
UDP-N-acetyl-D-glucosamine:undecaprenyl-diphospho-N-acetylmuramoyl-L-alanyl-gamma-D-glutamyl-meso-2,6-diaminopimeloyl-D-alanyl-D-alanine 4-beta-N-acetylglucosaminlytransferase | UDP-N-acetylglucosamine + Undecaprenyl-diphospho-N-acetylmuramoyl-L-alanyl-D-glutamyl-meso-2-6-diaminopimeloyl-D-alanyl-D-alanine ⇌ UDP + Undecaprenyl-diphospho-N-acetylmuramoyl--N-acetylglucosamine-L-ala-D-glu-meso-2-6-diaminopimeloyl-D-ala-D-ala | cytosol | 2.4.1.227 | 1600_._12_._peg_._427 | -
UDP-N-acetyl-D-glucosamine:N-acetyl-alpha-D-muramyl(oyl-L-Ala-gamma-D-Glu-L-Lys-D-Ala-D-Ala)-diphosphoundecaprenol 4-beta-N-acetylglucosaminlytransferase | UDP-N-acetylglucosamine + MurAc(oyl-L-Ala-D-gamma-Glu-L-Lys-D-Ala-D-Ala)-diphospho- undecaprenol ⇌ UDP + Undecaprenyl-diphospho-N-acetylmuramoyl-(N-acetylglucosamine)-L-alanyl-gamma-D-glutamyl-L-lysyl-D-alanyl-D-alanine | cytosol | 2.4.1.227 | 1600_._12_._peg_._427 | -
Undecaprenyl-diphospho-N-acetylmuramoyl-(N-acetylglucosamine)-L-alanyl-gamma-D-glutamyl-L-lysyl-D-alanyl-D-alanine:ammonia ligase (ADP-forming) | ATP + NH3 + Undecaprenyl-diphospho-N-acetylmuramoyl-(N-acetylglucosamine)-L-alanyl-gamma-D-glutamyl-L-lysyl-D-alanyl-D-alanine → ADP + Phosphate + H+ + Undecaprenyl-diphospho-N-acetylmuramoyl-(N-acetylglucosamine)-L-alanyl-D-isoglutaminyl-L-lysyl-D-alanyl-D-alanine | cytosol | 6.3.5.- | 1600_._12_._peg_._988 | -

Genes: 1600_._12_._peg_._427, 1600_._12_._peg_._425, 1600_._12_._peg_._944, 1600_._12_._peg_._988, 1600_._12_._peg_._1153